Vitamin B6 metabolism in an organism or community that the file does not name
Subsystem of iAalg (maureencarey/paradigm), a genome-scale metabolic model of an organism or community that the file does not name. It holds 3 reactions.
The model file names no subsystems; reactions are grouped by the subsystem or pathway that their identifiers have in BiGG, VMH, KEGG or MetaCyc, so a group may be only a fragment of its pathway.

1. Pyridoxamine:oxygen oxidoreductase (deaminating), EC 1.4.3.5
   H2O + O2 + Pyridoxamine => Hydrogen peroxide + Ammonium + Pyridoxal  (cytoplasm)

2. Pyridoxine oxidase, EC 1.4.3.5, 1.1.3.12
   O2 + Pyridoxine => Hydrogen peroxide + Pyridoxal  (cytoplasm)

3. Pyridoxamine-pyruvic transaminase
   Pyridoxamine + Pyruvate => L-Alanine + Pyridoxal  (cytoplasm)